A KEGG organism pathway
Organism: Bradyrhizobium brasilense 5G1B (Prokaryotes > Bacteria > Alphaproteobacteria > Bradyrhizobium)
Derived from the reference map by orthology, which does not show that the pathway is active here.

Reactions
* D-Mannose 1-phosphate <=> NDP-D-mannose (R11429). Catalysed by NDP-mannose synthase: QA635_39075.

Other genes on the map
* QA635_14785: epoxide hydrolase [K21159]

The pathway described above: Biosynthesis of enediyne antibiotics - Bradyrhizobium brasilense 5G1B
KEGG pathway baut01059
Class: Metabolism > Metabolism of terpenoids and polyketides
